Organism: Saccharomyces cerevisiae
Category: Metabolite Pathway / Metabolic

Summary
The biosynthesis of cardiolipin (CL) begins in the endoplasmic reticulum. Glycerone phosphate interacts with an NADPH resulting in the release of NADP and glycerol 3-phosphate. Glycerol 3-phosphate reacts with glycerol-3-phosphate O-acyltransferase resulting in the release of 1-acyl-sn-glycerol 3-phosphate (lysophosphatidic acid or LysoPA). The resulting compound reacts with an acyl-CoA via lysophosphatidate acyltransferase, resulting in the release of a phosphatidic acid (PA or 1,2-diacyl-sn-glycerol 3-phosphate). Phosphatidic acid is transported to the mitochondrial outer membrane. Once in, it gets transported into the mitochondrial inner membrane. The phosphatidic acid reacts with cytidine triphosphate through a phosphatidate cytidyltransferase resulting in the release of a CDP-diacylglycerol (CDP-DG). The resulting compound reacts with a glycerol 3-phosphate through a CDP-diacylglycerol-glycerol-3-phosphate 3-phosphatidyltransferase resulting in the release of cytidine monophosphate and phosphatidylglycerophosphate (PGP). PGP reacts with phosphatidylglycerophosphatase GEP4 resulting in the release of phosphatidylglycerol (PG). PG reacts with a CDP-DG through a cardiolipin synthase resulting in the release of CL and cytidine monophosphate. Cardiolipin remodelling begins with the removal of an acyl chain to form 1-monolysocardiolipin (1-MLCL) via the lipase Cld1p. This is followed by the enzyme Taz1p transferring an acyl chain from a phospholipid (e.g. phosphatidylcholine) to reform cardiolipin.

Proteins
Glycerol-3-phosphate O-acyltransferase 2 (GPT2, P36148); Glycerol-3-phosphate O-acyltransferase 1 (SCT1, P32784); acyl-CoA:lyso-phospholipid acyltransferase (ALE1, Q08548); Probable 1-acyl-sn-glycerol-3-phosphate acyltransferase (SLC1, P33333); Lipase 4 (TGL4, P36165); Lysophosphatidic acid:oleoyl-CoA acyltransferase 1 (LOA1, Q06508); Lipase 5 (TGL5, Q12043); CDP-diacylglycerol--glycerol-3-phosphate 3-phosphatidyltransferase (PGS1, P25578); Phosphatidate cytidylyltransferase, mitochondrial (TAM41, P53230); Phosphatidylglycerophosphatase GEP4, mitochondrial (GEP4, P38812); Protein UPS1, mitochondrial (UPS1, Q05776); Mitochondrial distribution and morphology protein 34 (MDM34, P53083); Phosphatidate cytidylyltransferase (CDS1, P38221); Mitochondrial distribution and morphology protein 35 (MDM35, O60200); Maintenance of mitochondrial morphology protein 1 (MMM1, P41800); Mitochondrial distribution and morphology protein 10 (MDM10, P18409); Mitochondrial distribution and morphology protein 12 (MDM12, Q92328); Cardiolipin synthase (CMP-forming) (CRD1, Q07560); lipase Cldp1 (CENPK1137D_3078, N1P9W4); transacylase Taz1p (CENPK1137D_1833, N1NWI7)

Metabolites
(2E)-Hexadecenoyl-CoA; 1-MLCL(0:0/16:0/16:0/16:0); 1-palmitoylglycerol 3-phosphate; 2-MLCL(16:0/16:0/16:0/0:0); CDP-DG(14:1(11Z)/16:1(9Z)); CDP-DG(20:0/20:0); CL(14:1(11Z)/16:1(9Z)/20:0/20:0); Coenzyme A; Cytidine monophosphate; Cytidine triphosphate; Glycerol 3-phosphate; Glycerone phosphate; Hydrogen Ion; NADP; NADPH; PA(14:1(11Z)/16:1(9Z)); PG(14:1(11Z)/16:1(9Z)); PGP(14:1(11Z)/16:1(9Z)); Palmityl-CoA; Phosphate; Pyrophosphate; Water

Reactions
1. Hydrogen Ion + Glycerone phosphate + NADPH => NADP + Glycerol 3-phosphate
2. (2E)-Hexadecenoyl-CoA + Glycerol 3-phosphate => Coenzyme A + 1-palmitoylglycerol 3-phosphate; catalysed by Glycerol-3-phosphate O-acyltransferase (GPT2, SCT1)
3. Palmityl-CoA + 1-palmitoylglycerol 3-phosphate => Coenzyme A + PA(14:1(11Z)/16:1(9Z)); catalysed by oleoyl-CoA: lysophosphatidate acyltransferase (LOA1, ALE1, TGL4, SLC1, TGL5)
4. Transport: PA(14:1(11Z)/16:1(9Z)) [Mitochondrial Outer Membrane] => PA(14:1(11Z)/16:1(9Z)) [Inner Membrane]; transporter: Ups1/Mdm35p heterodimer (UPS1, MDM35)
5. Transport: PA(14:1(11Z)/16:1(9Z)) [Endoplasmic Reticulum] => PA(14:1(11Z)/16:1(9Z)) [Mitochondrial Outer Membrane]; transporter: ERMES COMPLEX (MMM1, MDM12, MDM10, MDM34)
6. Cytidine triphosphate + Hydrogen Ion + PA(14:1(11Z)/16:1(9Z)) => CDP-DG(14:1(11Z)/16:1(9Z)) + Pyrophosphate; catalysed by Phosphatidate cytidylyltransferase (CDS1, TAM41); EC 2.7.7.41
7. CDP-DG(14:1(11Z)/16:1(9Z)) + Glycerol 3-phosphate => Cytidine monophosphate + Hydrogen Ion + PGP(14:1(11Z)/16:1(9Z)); catalysed by CDP-diacylglycerol--glycerol-3-phosphate 3-phosphatidyltransferase (PGS1); EC 2.7.8.5
8. Water + PGP(14:1(11Z)/16:1(9Z)) => PG(14:1(11Z)/16:1(9Z)) + Phosphate; catalysed by Phosphatidylglycerophosphatase GEP4, mitochondrial (GEP4); EC 3.1.3.27
9. PG(14:1(11Z)/16:1(9Z)) + CDP-DG(20:0/20:0) => Cytidine monophosphate + CL(14:1(11Z)/16:1(9Z)/20:0/20:0) + Hydrogen Ion; catalysed by Cardiolipin synthase (CMP-forming) (CRD1); EC 2.7.8.41
10. CL(14:1(11Z)/16:1(9Z)/20:0/20:0) => CL(14:1(11Z)/16:1(9Z)/20:0/20:0) (the change is not specified)
11. CL(14:1(11Z)/16:1(9Z)/20:0/20:0) => 1-MLCL(0:0/16:0/16:0/16:0); catalysed by lipase Cldp1 (CENPK1137D_3078)
12. 1-MLCL(0:0/16:0/16:0/16:0) => 2-MLCL(16:0/16:0/16:0/0:0)
13. 2-MLCL(16:0/16:0/16:0/0:0) => 2-MLCL(16:0/16:0/16:0/0:0) (the change is not specified)
14. 2-MLCL(16:0/16:0/16:0/0:0) => CL(14:1(11Z)/16:1(9Z)/20:0/20:0); catalysed by transacylase Taz1p (CENPK1137D_1833)

References
PMID 8196651, PMID 7961476, PMID 15210723, PMID 7476212, PMID 8789261, PMID 9169874, PMID 11544256, PMID 8196765, PMID 24374639, PMID 7608137, PMID 1332308, PMID 8972579, PMID 8203164

Pathway: Cardiolipin Biosynthesis CL(14:1(11Z)/16:1(9Z)/20:0/20:0) (SMP0009361, PW010219)